lane821s003044_shovill (franciscozorrilla/soil_auxo): Cysteine Metabolism
Organism: an organism or community that the file does not name
15 reactions and 24 genes.
The model file names no subsystems; reactions are grouped by the subsystem or pathway that their identifiers have in BiGG, VMH, KEGG or MetaCyc, so a group may be only a fragment of its pathway.

1. Alanyl aminopeptidase (cys-gly) (AMPTASECG), EC 3.4.11.1, 3.4.11.2, 3.4.11.23, 3.4.13.-, 3.4.13.18
   Cys Gly + H2O → L-Cysteine + Glycine  (cytosol)
   Genes: contig00005_210 or contig00010_106 or contig00034_2

2. Cysteine Desulfhydrase (CYSDS), EC 4.4.1.1, 4.4.1.28, 4.4.1.8
   L-Cysteine + H2O → Hydrogen sulfide + Ammonium + Pyruvate  (cytosol)
   Genes: contig00010_77 or contig00028_12 or contig00034_15

3. Cysteine synthase (CYSS), EC 2.5.1.47, 2.5.1.65
   O-Acetyl-L-serine + Hydrogen sulfide → Acetate + L-Cysteine + H+  (cytosol)
   Genes: contig00004_139 or contig00006_117 or contig00028_29

4. Cysteine transaminase (CYSTA), EC 2.6.1.1, 2.6.1.3
   2-Oxoglutarate + L-Cysteine → L-Glutamate + Mercaptopyruvate  (cytosol)
   Genes: contig00022_36 or contig00072_3

5. Cysteine synthase (CYSS_2), EC 2.5.1.47, 2.5.1.65
   O-Acetyl-L-serine + Hydrogen sulfide → Acetate + L-Cysteine + H+  (cytosol)
   Genes: contig00028_29

6. D-cysteine desulfhydrase (CYSDDS), EC 4.4.1.15
   D-Cysteine + H2O → Hydrogen sulfide + Ammonium + Pyruvate  (cytosol)
   Genes: contig00034_15

7. Phosphoadenylyl-sulfate reductase (thioredoxin) (PAPSR), EC 1.8.4.8
   3'-Phosphoadenylyl sulfate + Reduced thioredoxin → 2 H+ + Adenosine 3',5'-bisphosphate + Sulfite + Oxidized thioredoxin  (cytosol)
   Genes: contig00006_286 or contig00027_65

8. 3',5'-bisphosphate nucleotidase (BPNT), EC 3.1.3.7, 3.1.3.97
   H2O + Adenosine 3',5'-bisphosphate → AMP + Phosphate  (cytosol)
   Genes: contig00002_101 or contig00042_39

9. Sulfite reductase (NADPH2) (SULR), EC 1.8.1.2
   5 H+ + 3 NADPH + Sulfite → 3 H2O + Hydrogen sulfide + 3 NADP+  (cytosol)
   Genes: contig00010_132

10. Phosphoadenylyl-sulfate reductase (glutaredoxin) (PAPSR2), EC 1.8.4.8
   Glutaredoxin (reduced) + 3'-Phosphoadenylyl sulfate → Glutaredoxin (oxidized) + 2 H+ + Adenosine 3',5'-bisphosphate + Sulfite  (cytosol)
   Genes: contig00001_13 or contig00001_153 or contig00049_2

11. Sulfate adenyltransferase (SADT2), EC 2.7.7.4
   ATP + GTP + H2O + Sulfate → Adenosine 5'-phosphosulfate + GDP + Phosphate + Diphosphate  (cytosol)
   Genes: contig00004_257 or (contig00004_256 and contig00004_257)

12. Serine O-acetyltransferase (SERAT), EC 2.3.1.30
   Acetyl-CoA + L-Serine ⇌ O-Acetyl-L-serine + CoA  (cytosol)
   Genes: contig00062_20 or contig00071_4 or contig00081_11

13. Cysteine synthase  Thiosulfate (AHSERL4), EC 2.5.1.47, 2.5.1.49, 4.2.99.8
   O-Acetyl-L-serine + Reduced thioredoxin + Thiosulfate → Acetate + L-Cysteine + H+ + Sulfite + Oxidized thioredoxin  (cytosol)
   Genes: contig00028_29

14. O-acetyl-L-serine sulfhydrylase (SLCYSS), EC 2.5.1.47
   O-Acetyl-L-serine + Thiosulfate → Acetate + S-Sulfo-L-cysteine  (cytosol)
   Genes: contig00028_29

15. S-sulfo-L-cysteine sulfite lyase (SCYSSL)
   2 Reduced glutathione + S-Sulfo-L-cysteine → L-Cysteine + Oxidized glutathione + H+ + Sulfite  (cytosol)

Genes: contig00028_29, contig00005_210, contig00010_106, contig00034_2, contig00002_101, contig00042_39, contig00034_15, contig00010_77, contig00028_12, contig00004_139, contig00006_117, contig00022_36, contig00072_3, contig00006_286, contig00027_65, contig00001_13, contig00001_153, contig00049_2, contig00004_257, contig00004_256, contig00062_20, contig00071_4, contig00081_11, contig00010_132